Biosynthesis of secondary metabolites - Eucalyptus grandis (rose gum) (part 3 of 6)
KEGG pathway egr01110
Organism: Eucalyptus grandis (rose gum) (Eukaryotes > Plants > Eudicots > Myrtle family)
The steps and any description are KEGG's general ones. This genome's genes are matched to them by orthology.

Tyrosine biosynthesis, chorismate => arogenate => tyrosine (module M00040, complete in this genome):
3) L-Arogenate <=> L-Tyrosine. L-Arogenate + NADP+ <=> L-Tyrosine + CO2 + NADPH + H+ (R00733, EC 1.3.1.78). Catalysed by arogenate dehydrogenase (NADP+), plant: 104421031, 104424190, 104438618, 108955710.

Flavonoid biosynthesis, naringenin => pelargonidin (module M00138, complete in this genome):
1) Naringenin <=> Dihydrokaempferol. Naringenin + 2-Oxoglutarate + Oxygen <=> Dihydrokaempferol + Succinate + CO2 (R02444, EC 1.14.11.9). Catalysed by naringenin 3-dioxygenase: 104422756.
2) Dihydrokaempferol <=> cis-3,4-Leucopelargonidin. cis-3,4-Leucopelargonidin + NADP+ <=> Dihydrokaempferol + NADPH + H+ (R03123, EC 1.1.1.219). Catalysed by bifunctional dihydroflavonol 4-reductase/flavanone 4-reductase: 104448776.
3) cis-3,4-Leucopelargonidin <=> Pelargonidin. cis-3,4-Leucopelargonidin + 2-Oxoglutarate + Oxygen <=> Pelargonidin + Succinate + CO2 + 2 H2O (R04276, EC 1.14.20.4). Catalysed by anthocyanidin synthase: 104441822.

Cysteine biosynthesis, serine => cysteine (module M00021, complete in this genome):
1) L-Serine <=> O-Acetyl-L-serine. L-Serine + Acetyl-CoA <=> O-Acetyl-L-serine + CoA (R00586, EC 2.3.1.30). Catalysed by serine O-acetyltransferase: 104422833, 104436506, 104449139, 104450427.
2) O-Acetyl-L-serine + Hydrogen sulfide <=> L-Cysteine. O-Acetyl-L-serine + Hydrogen sulfide <=> L-Cysteine + Acetate (R00897, EC 2.5.1.47). Catalysed by cysteine synthase: 104414800, 104415469, 104415470, 104415473, 104415475, 104417676, 104428011, 104430524, 104430566, 104434607, 104449131; L-3-cyanoalanine synthase/ cysteine synthase: 104443429.

Flavanone biosynthesis, p-coumaroyl-CoA => liquiritigenin (module M00940, complete in this genome):
1) p-Coumaroyl-CoA <=> Isoliquiritigenin. p-Coumaroyl-CoA + 3 Malonyl-CoA + NADPH + H+ <=> Isoliquiritigenin + 4 CoA + 3 CO2 + NADP+ + H2O (R06568, EC 2.3.1.170). Catalysed by chalcone synthase: 104414362, 104415137, 104419089, 104427578, 104430945, 104441583, 104441585, 104456052; chalcone reductase: 104414140.
2) Isoliquiritigenin <=> Liquiritigenin (R06556, EC 5.5.1.6). Catalysed by chalcone isomerase: 104421835, 104423564, 104423565, 104450528, 104454463.

Plastoquinone biosynthesis, homogentisate + solanesyl-PP => plastoquinol (module M00933, complete in this genome):
1) Homogentisate + all-trans-Nonaprenyl diphosphate <=> 2-Methyl-6-solanyl-1,4-benzoquinol. Homogentisate + all-trans-Nonaprenyl diphosphate <=> 2-Methyl-6-solanyl-1,4-benzoquinol + Diphosphate + CO2 (R08782, EC 2.5.1.117). Catalysed by homogentisate solanesyltransferase: 104446383.
2) 2-Methyl-6-solanyl-1,4-benzoquinol <=> Plastoquinol-9. S-Adenosyl-L-methionine + 2-Methyl-6-solanyl-1,4-benzoquinol <=> S-Adenosyl-L-homocysteine + Plastoquinol-9 (R10709, EC 2.1.1.295). Catalysed by MPBQ/MSBQ methyltransferase: 104427271.

Valine/isoleucine biosynthesis, pyruvate => valine / 2-oxobutanoate => isoleucine (module M00019, partly present):
1) Pyruvate <=> (S)-2-Acetolactate. (S)-2-Acetolactate + CO2 <=> 2 Pyruvate (R00226, EC 2.2.1.6). Catalysed by acetolactate synthase I/II/III large subunit: 104416854, 104426156, 104434221; acetolactate synthase I/III small subunit: 104428082, 104457191.
2) (S)-2-Acetolactate <=> 3-Hydroxy-3-methyl-2-oxobutanoic acid (R05071, EC 1.1.1.86). Catalysed by ketol-acid reductoisomerase: 104424989.
3) 3-Hydroxy-3-methyl-2-oxobutanoic acid <=> (R)-2,3-Dihydroxy-3-methylbutanoate. (R)-2,3-Dihydroxy-3-methylbutanoate + NADP+ <=> 3-Hydroxy-3-methyl-2-oxobutanoic acid + NADPH + H+ (R04440, EC 1.1.1.86). Catalysed by ketol-acid reductoisomerase: 104424989.
Alternative to steps 2-3: (S)-2-Acetolactate => (R)-2,3-Dihydroxy-3-methylbutanoate. (R)-2,3-Dihydroxy-3-methylbutanoate + NADP+ <=> (S)-2-Acetolactate + NADPH + H+ (R04439, EC 1.1.1.86). Catalysed by ketol-acid reductoisomerase: 104424989.
4) (R)-2,3-Dihydroxy-3-methylbutanoate <=> 3-Methyl-2-oxobutanoic acid. Reaction R04441. No gene is listed for this step.
5) 3-Methyl-2-oxobutanoic acid <=> L-Valine. L-Valine + 2-Oxoglutarate <=> 3-Methyl-2-oxobutanoic acid + L-Glutamate (R01214, EC 2.6.1.42). Catalysed by branched-chain amino acid aminotransferase: 104418416, 104419810, 104447807.
6) New starting compound: 2-Oxobutanoate <=> (S)-2-Aceto-2-hydroxybutanoate. Pyruvate + 2-Oxobutanoate <=> (S)-2-Aceto-2-hydroxybutanoate + CO2 (R08648, EC 2.2.1.6). Catalysed by acetolactate synthase I/II/III large subunit: 104416854, 104426156, 104434221; acetolactate synthase I/III small subunit: 104428082, 104457191.
7) (S)-2-Aceto-2-hydroxybutanoate <=> (R)-3-Hydroxy-3-methyl-2-oxopentanoate (R05069, EC 1.1.1.86). Catalysed by ketol-acid reductoisomerase: 104424989.
8) (R)-3-Hydroxy-3-methyl-2-oxopentanoate <=> (R)-2,3-Dihydroxy-3-methylpentanoate. (R)-2,3-Dihydroxy-3-methylpentanoate + NADP+ <=> (R)-3-Hydroxy-3-methyl-2-oxopentanoate + NADPH + H+ (R05068, EC 1.1.1.86). Catalysed by ketol-acid reductoisomerase: 104424989.
9) (R)-2,3-Dihydroxy-3-methylpentanoate <=> (S)-3-Methyl-2-oxopentanoic acid. Reaction R05070. No gene is listed for this step.
10) (S)-3-Methyl-2-oxopentanoic acid <=> L-Isoleucine. L-Isoleucine + 2-Oxoglutarate <=> (S)-3-Methyl-2-oxopentanoic acid + L-Glutamate (R02199, EC 2.6.1.42). Catalysed by branched-chain amino acid aminotransferase: 104418416, 104419810, 104447807.

Siroheme biosynthesis, glutamyl-tRNA => siroheme (module M00846, partly present):
1) L-Glutamyl-tRNA(Glu) <=> (S)-4-Amino-5-oxopentanoate. Reaction R04109 (104448055, 104449206), as in step 2 of module M00121.
2) (S)-4-Amino-5-oxopentanoate <=> 5-Aminolevulinate. Reaction R02272 (104424700), as in step 3 of module M00121.
3) 5-Aminolevulinate <=> Porphobilinogen. Reaction R00036 (104450512), as in step 4 of module M00121.
4) Porphobilinogen <=> Hydroxymethylbilane. Reaction R00084 (104435946), as in step 5 of module M00121.
5) Hydroxymethylbilane <=> Uroporphyrinogen III. Reaction R03165 (104451865), as in step 6 of module M00121.
6) Uroporphyrinogen III <=> Precorrin 2. 2 S-Adenosyl-L-methionine + Uroporphyrinogen III <=> 2 S-Adenosyl-L-homocysteine + Precorrin 2 (R03194, EC 2.1.1.107). Catalysed by uroporphyrin-III C-methyltransferase: 104416231.
7) Precorrin 2 <=> Sirohydrochlorin. Reaction R03947. No gene is listed for this step.
8) Sirohydrochlorin <=> Siroheme. Siroheme + 2 H+ <=> Fe2+ + Sirohydrochlorin (R02864, EC 4.99.1.4). Catalysed by sirohydrochlorin ferrochelatase: 104422628.

Ornithine-ammonia cycle (module M00978, partly present):
1) Ammonia <=> L-Glutamine. ATP + L-Glutamate + Ammonia <=> ADP + Orthophosphate + L-Glutamine (R00253, EC 6.3.1.2). Catalysed by glutamine synthetase: 104422169, 104423731, 104425029, 104425849, 104449732, 104454001.
2) L-Glutamine <=> Carbamoyl phosphate. 2 ATP + L-Glutamine + HCO3- + H2O <=> 2 ADP + Orthophosphate + L-Glutamate + Carbamoyl phosphate (R00575, EC 6.3.5.5). Catalysed by carbamoyl-phosphate synthase large subunit: 104451025; carbamoyl-phosphate synthase small subunit: 104418151.
3) Carbamoyl phosphate <=> L-Citrulline. Carbamoyl phosphate + L-Ornithine <=> Orthophosphate + L-Citrulline (R01398, EC 2.1.3.3). Catalysed by ornithine carbamoyltransferase: 104449007.
4) L-Citrulline <=> N-(L-Arginino)succinate. ATP + L-Citrulline + L-Aspartate <=> AMP + Diphosphate + N-(L-Arginino)succinate (R01954, EC 6.3.4.5). Catalysed by argininosuccinate synthase: 104426172, 120289387.
5) N-(L-Arginino)succinate <=> L-Arginine. N-(L-Arginino)succinate <=> Fumarate + L-Arginine (R01086, EC 4.3.2.1). Catalysed by argininosuccinate lyase: 104449186, 120289997.
6) L-Arginine <=> CO2 + Ammonia. Reaction R13308. No gene is listed for this step.

Pantothenate biosynthesis, valine/L-aspartate => pantothenate (module M00119, partly present):
1) L-Valine <=> 3-Methyl-2-oxobutanoic acid. Reaction R01214 (104418416, 104419810, 104447807), as in step 5 of module M00019.
2) 3-Methyl-2-oxobutanoic acid <=> 2-Dehydropantoate. 5,10-Methylenetetrahydrofolate + 3-Methyl-2-oxobutanoic acid + H2O <=> Tetrahydrofolate + 2-Dehydropantoate (R01226, EC 2.1.2.11). Catalysed by 3-methyl-2-oxobutanoate hydroxymethyltransferase: 104432329.
3) 2-Dehydropantoate <=> (R)-Pantoate. Reaction R02472. No gene is listed for this step.
4) New starting compound: L-Aspartate <=> beta-Alanine. L-Aspartate <=> beta-Alanine + CO2 (R00489, EC 4.1.1.15). Catalysed by glutamate decarboxylase: 104432993, 104449756, 104456398.
5) (R)-Pantoate + beta-Alanine <=> Pantothenate. ATP + (R)-Pantoate + beta-Alanine <=> AMP + Diphosphate + Pantothenate (R02473, EC 6.3.2.1). Catalysed by pantoate--beta-alanine ligase: 104456547.

Trehalose biosynthesis, D-glucose-1P => trehalose (module M00565, partly present):
1) D-Glucose 1-phosphate <=> ADP-glucose. ATP + D-Glucose 1-phosphate <=> Diphosphate + ADP-glucose (R00948, EC 2.7.7.27). Catalysed by glucose-1-phosphate adenylyltransferase: 104418847, 104424608, 104424626, 104425190, 104448777, 104452403.
2) ADP-glucose <=> Amylose. ADP-glucose + Amylose <=> ADP + Amylose (R02421, EC 2.4.1.21, 2.4.1.242). Catalysed by starch synthase: 104414086, 104421995, 104424514, 104437291, 104440812, 104441404; granule-bound starch synthase: 104437306, 104444119, 120293431.
3) Amylose <=> Starch (R02110, EC 2.4.1.18). Catalysed by 1,4-alpha-glucan branching enzyme: 104438323, 104448922, 104450254.
4) Starch <=> Maltodextrin. Starch + n H2O <=> (n+1) Maltodextrin (R11261, EC 3.2.1.68). Catalysed by isoamylase: 104416288, 104426683, 104437312, 120290046.
5) Maltodextrin <=> 1-alpha-D-[(1->4)-alpha-D-Glucosyl](n-1)-alpha-D-glucopyranoside. Reaction R01824. No gene is listed for this step.
6) 1-alpha-D-[(1->4)-alpha-D-Glucosyl](n-1)-alpha-D-glucopyranoside <=> alpha,alpha-Trehalose. Reaction R11256. No gene is listed for this step.

Mugineic acid biosynthesis, methionine => 3-epihydroxymugineic acid (module M00953, partly present):
1) L-Methionine <=> S-Adenosyl-L-methionine. Reaction R00177 (104415288, 104421215, 104424635, 104434517), as in step 1 of module M00368.
2) S-Adenosyl-L-methionine <=> Nicotianamine. 3 S-Adenosyl-L-methionine <=> 3 5'-Methylthioadenosine + Nicotianamine (R00075, EC 2.5.1.43). Catalysed by nicotianamine synthase: 104414670, 104428248.
3) Nicotianamine <=> 3''-Deamino-3''-oxonicotianamine. Reaction R07277. No gene is listed for this step.
4) 3''-Deamino-3''-oxonicotianamine <=> 2'-Deoxymugineic acid. 2'-Deoxymugineic acid + NAD+ <=> 3''-Deamino-3''-oxonicotianamine + NADH + H+ (R07141, EC 1.1.1.285). Catalysed by 3''-deamino-3''-oxonicotianamine reductase: 104416245, 104430918, 104432931, 104432998, 104432999, 104433000, 104433002, 104433003, 104433005, 104435393, 104456386, 104456387, 104456388, 104456390, 104456391. Alternatively: 2'-Deoxymugineic acid + NADP+ <=> 3''-Deamino-3''-oxonicotianamine + NADPH + H+ (R07142, EC 1.1.1.285). Catalysed by 3''-deamino-3''-oxonicotianamine reductase: 104416245, 104430918, 104432931, 104432998, 104432999, 104433000, 104433002, 104433003, 104433005, 104435393, 104456386, 104456387, 104456388, 104456390, 104456391.
5) 2'-Deoxymugineic acid <=> Mugineic acid. Reaction R07185. No gene is listed for this step.
6) Mugineic acid <=> 3-Epihydroxymugineic acid. Reaction R07186. No gene is listed for this step.
7) From the product of step 4: 2'-Deoxymugineic acid <=> 3-Epihydroxy-2'-deoxymugineic acid. Reaction R07187. No gene is listed for this step.
8) 3-Epihydroxy-2'-deoxymugineic acid <=> 3-Epihydroxymugineic acid. Reaction R12826. No gene is listed for this step.

Phenylalanine biosynthesis, chorismate => phenylpyruvate => phenylalanine (module M00024, partly present):
1) Chorismate <=> Prephenate. Reaction R01715 (104419402, 104421035), as in step 1 of module M00040.
2) Prephenate <=> Phenylpyruvate. Prephenate <=> Phenylpyruvate + H2O + CO2 (R01373, EC 4.2.1.51, 4.2.1.91). Catalysed by arogenate/prephenate dehydratase: 104421260, 104421693, 104434014, 104435317, 104445701, 104447531.
3) Phenylpyruvate <=> L-Phenylalanine. L-Phenylalanine + 2-Oxoglutarate <=> Phenylpyruvate + L-Glutamate (R00694, EC 2.6.1.1, 2.6.1.5, 2.6.1.9). Catalysed by aspartate aminotransferase, chloroplastic: 104437629; tyrosine aminotransferase: 104440927, 104448486, 120288938; histidinol-phosphate aminotransferase: 104428021, 104453292; aspartate aminotransferase, cytoplasmic: 104436947, 104436950, 104437758; aspartate aminotransferase, mitochondrial: 104425098, 104441383; bifunctional aspartate aminotransferase and glutamate/aspartate-prephenate aminotransferase: 104418243, 104418244, 104418246, 104420254, 120286347.

Lutein biosynthesis, plants, lycopene => lutein (module M01040, partly present):
1) Lycopene <=> delta-Carotene (R06963, EC 5.5.1.18). Catalysed by lycopene epsilon-cyclase: 104438073.
2) delta-Carotene <=> alpha-Carotene (R06962, EC 5.5.1.19). Catalysed by lycopene beta-cyclase: 104444307.
3) alpha-Carotene <=> Zeinoxanthin. alpha-Carotene + 2 Reduced ferredoxin + H+ + Oxygen <=> Zeinoxanthin + 2 Oxidized ferredoxin + H2O (R07530, EC 1.14.15.24, 1.14.-.-). Catalysed by beta-carotene 3-hydroxylase: 104426981, 104441723; beta-ring hydroxylase: 104456925.
4) Zeinoxanthin <=> Lutein. Reaction R07531. No gene is listed for this step.

Further reactions:
trans,trans-Farnesyl diphosphate <=> Presqualene diphosphate. 2 trans,trans-Farnesyl diphosphate <=> Diphosphate + Presqualene diphosphate (R00702, EC 2.5.1.21). Catalysed by farnesyl-diphosphate farnesyltransferase: 104415901, 104417873, 104428608, 104429415, 104453100, 104453372.
Presqualene diphosphate <=> Squalene. Presqualene diphosphate + NADPH + H+ <=> Diphosphate + Squalene + NADP+ (R02872, EC 2.5.1.21). Catalysed by farnesyl-diphosphate farnesyltransferase: 104415901, 104417873, 104428608, 104429415, 104453100, 104453372.
Squalene <=> (S)-2,3-Epoxysqualene. Squalene + Oxygen + [Reduced NADPH---hemoprotein reductase] <=> (S)-2,3-Epoxysqualene + [Oxidized NADPH---hemoprotein reductase] + H2O (R02874, EC 1.14.14.17). Catalysed by squalene monooxygenase: 104418420, 104419813, 104423240, 104447805, 104449232.
Lanosterol <=> 4,4-Dimethyl-5alpha-cholesta-8,14,24-trien-3beta-ol. Lanosterol + 3 [Reduced NADPH---hemoprotein reductase] + 3 Oxygen <=> 4,4-Dimethyl-5alpha-cholesta-8,14,24-trien-3beta-ol + Formate + 3 [Oxidized NADPH---hemoprotein reductase] + 4 H2O (R05640, EC 1.14.14.154). Catalysed by sterol 14alpha-demethylase: 104433736.
4,4-Dimethyl-5alpha-cholesta-8,14,24-trien-3beta-ol <=> 14-Demethyllanosterol. 14-Demethyllanosterol + NADP+ <=> 4,4-Dimethyl-5alpha-cholesta-8,14,24-trien-3beta-ol + NADPH + H+ (R05639, EC 1.3.1.70). Catalysed by Delta14-sterol reductase: 104438487, 104443743.
Zymosterol <=> Fecosterol. S-Adenosyl-L-methionine + Zymosterol <=> S-Adenosyl-L-homocysteine + Fecosterol (R04427, EC 2.1.1.41). Catalysed by sterol 24-C-methyltransferase: 104454605, 104454641, 104454642, 104455966.
Isopentenyl phosphate <=> Isopentenyl diphosphate. ATP + Isopentenyl phosphate <=> ADP + Isopentenyl diphosphate (R10093, EC 2.7.4.26). Catalysed by isopentenyl phosphate kinase: 104433419.
(S)-2,3-Epoxysqualene <=> beta-Amyrin (R06469, EC 5.4.99.39). Catalysed by beta-amyrin synthase: 104418125, 104418208, 104441322, 104450707, 104450708, 104450711, 104450715, 104450716, 104452267, 104452268, 104452270.
beta-Amyrin <=> Oleanolic acid. beta-Amyrin + 3 Oxygen + 3 [Reduced NADPH---hemoprotein reductase] <=> Oleanolic acid + 3 [Oxidized NADPH---hemoprotein reductase] + 4 H2O (R10924, EC 1.14.14.126). Catalysed by beta-amyrin 28-monooxygenase: 104435880, 104437292, 104437293, 104441237, 104444333, 104444335, 104448666, 104450761, 104457239, 120293659, 120293667, 120293668, 120294348.
(+)-Pinoresinol <=> Lariciresinol. Lariciresinol + NADP+ <=> (+)-Pinoresinol + NADPH + H+ (R10225, EC 1.23.1.1). Catalysed by pinoresinol/lariciresinol reductase: 104444249, 104444250, 104444251, 104444254.
Lariciresinol <=> Secoisolariciresinol. Secoisolariciresinol + NADP+ <=> Lariciresinol + NADPH + H+ (R10226, EC 1.23.1.2). Catalysed by pinoresinol/lariciresinol reductase: 104444249, 104444250, 104444251, 104444254.
4-Hydroxybenzoate + all-trans-Polyprenyl diphosphate <=> 4-Hydroxy-3-polyprenylbenzoate. all-trans-Polyprenyl diphosphate + 4-Hydroxybenzoate <=> 4-Hydroxy-3-polyprenylbenzoate + Diphosphate (R05000, EC 2.5.1.39). Catalysed by 4-hydroxybenzoate polyprenyltransferase: 104453150.
2-Methoxy-6-all-trans-polyprenyl-1,4-benzoquinol <=> 5-Methoxy-2-methyl-3-(all-trans-polyprenyl)benzene-1,4-diol. S-Adenosyl-L-methionine + 2-Methoxy-6-all-trans-polyprenyl-1,4-benzoquinol <=> S-Adenosyl-L-homocysteine + 5-Methoxy-2-methyl-3-(all-trans-polyprenyl)benzene-1,4-diol (R09737, EC 2.1.1.201). Catalysed by 2-methoxy-6-polyprenyl-1,4-benzoquinol methylase: 104418678, 120288128.
Indoleglycerol phosphate <=> Indole. Indoleglycerol phosphate <=> Indole + D-Glyceraldehyde 3-phosphate (R02340, EC 4.2.1.20). Catalysed by tryptophan synthase alpha chain: 104452993; tryptophan synthase beta chain: 104441386, 104442906, 104442907, 104442908; tryptophan synthase beta chain: 104422074.
Formononetin <=> 2'-Hydroxyformononetin. Formononetin + [Reduced NADPH---hemoprotein reductase] + Oxygen <=> 2'-Hydroxyformononetin + [Oxidized NADPH---hemoprotein reductase] + H2O (R06560, EC 1.14.14.89, 1.14.14.90). Catalysed by isoflavone/4'-methoxyisoflavone 2'-hydroxylase: 104420349.
Canthaxanthin <=> Phoenicoxanthin. Canthaxanthin + 2 Reduced ferredoxin + H+ + Oxygen <=> Phoenicoxanthin + 2 Oxidized ferredoxin + H2O (R07568, EC 1.14.15.24). Catalysed by beta-carotene 3-hydroxylase: 104426981, 104441723.
Phoenicoxanthin <=> Astaxanthin. Phoenicoxanthin + 2 Reduced ferredoxin + H+ + Oxygen <=> Astaxanthin + 2 Oxidized ferredoxin + H2O (R07572, EC 1.14.15.24). Catalysed by beta-carotene 3-hydroxylase: 104426981, 104441723.
L-Arogenate <=> L-Phenylalanine. L-Arogenate <=> L-Phenylalanine + H2O + CO2 (R00691, EC 4.2.1.51, 4.2.1.91). Catalysed by arogenate/prephenate dehydratase: 104421260, 104421693, 104434014, 104435317, 104445701, 104447531.
L-Glutamate + L-Cysteine => gamma-L-Glutamyl-L-cysteine. ATP + L-Glutamate + L-Cysteine <=> ADP + Orthophosphate + gamma-L-Glutamyl-L-cysteine (R00894, EC 6.3.2.2). Catalysed by glutamate---cysteine ligase: 104441749.
(S)-2,3-Epoxysqualene <=> Lupeol (R06466, EC 5.4.99.41). Catalysed by lupeol synthase: 104437295, 104454355.
beta-Sitosterol <=> Stigmasterol. beta-Sitosterol + NADPH + H+ + Oxygen <=> Stigmasterol + NADP+ + 2 H2O (R07489, EC 1.14.19.41). Catalysed by sterol 22-desaturase: 104440796.
24-Methylenecholesterol <=> 24-epi-Campesterol. 24-Methylenecholesterol + NADPH + H+ <=> 24-epi-Campesterol + NADP+ (R11096, EC 1.3.1.-). Catalysed by Delta24-sterol reductase: 104421584.
24-epi-Campesterol <=> Brassicasterol. 24-epi-Campesterol + NADPH + H+ + Oxygen <=> Brassicasterol + NADP+ + 2 H2O (R11097, EC 1.14.19.41). Catalysed by sterol 22-desaturase: 104440796.
Campest-4-en-3-one <=> 5alpha-Campestan-3-one. Campest-4-en-3-one + NADPH + H+ <=> 5alpha-Campestan-3-one + NADP+ (R07429, EC 1.3.1.22). Catalysed by steroid 5-alpha-reductase: 104441915.
Campestanol <=> 6-Deoxocathasterone. Campestanol + Oxygen + [Reduced NADPH---hemoprotein reductase] <=> 6-Deoxocathasterone + [Oxidized NADPH---hemoprotein reductase] + H2O (R07454, EC 1.14.14.178). Catalysed by steroid 22S-hydroxylase: 104419755; steroid 22S-hydroxylase: 104419198, 104420630.
6-Deoxocathasterone <=> 6-Deoxoteasterone. 6-Deoxocathasterone + Oxygen <=> 6-Deoxoteasterone + H2O (R07448, EC 1.14.-.-). Catalysed by 3-epi-6-deoxocathasterone 23-monooxygenase: 104422732; 3-epi-6-deoxocathasterone 23-monooxygenase: 104449963.
6-Deoxoteasterone <=> 3-Dehydro-6-deoxoteasterone. 6-Deoxoteasterone + [Reduced NADPH---hemoprotein reductase] + Oxygen <=> 3-Dehydro-6-deoxoteasterone + [Oxidized NADPH---hemoprotein reductase] + 2 H2O (R12965, EC 1.14.19.79). Catalysed by 3beta,22alpha-dihydroxysteroid 3-dehydrogenase: 104421095, 104454392.
6-Oxocampestanol <=> Cathasterone. 6-Oxocampestanol + Oxygen + NADPH <=> Cathasterone + NADP+ + H2O (R07430, EC 1.14.13.-). Catalysed by steroid 22S-hydroxylase: 104419755.
Cathasterone <=> Teasterone. Cathasterone + Oxygen + Reduced acceptor <=> Teasterone + H2O + Acceptor (R07431, EC 1.14.-.-). Catalysed by 3-epi-6-deoxocathasterone 23-monooxygenase: 104422732; 3-epi-6-deoxocathasterone 23-monooxygenase: 104449963.
Typhasterol <=> Castasterone. Typhasterol + NADPH + H+ + Oxygen <=> Castasterone + NADP+ + H2O (R07470, EC 1.14.-.-). Catalysed by typhasterol/6-deoxotyphasterol 2alpha-hydroxylase: 104422980.
trans,trans-Farnesyl diphosphate <=> ditrans,polycis-Polyprenyl diphosphate. trans,trans-Farnesyl diphosphate + n Isopentenyl diphosphate <=> ditrans,polycis-Polyprenyl diphosphate + n Diphosphate (R05556, EC 2.5.1.87). Catalysed by ditrans,polycis-polyprenyl diphosphate synthase: 104419578, 104422391, 104450496, 104450497, 108955663, 120288056, 120294517.
trans,trans-Farnesyl diphosphate <=> alpha-Farnesene. trans,trans-Farnesyl diphosphate <=> alpha-Farnesene + Diphosphate (R08696, EC 4.2.3.46). Catalysed by alpha-farnesene synthase: 104429922, 104441154, 104441155, 104442740, 104442741, 104442742, 104442748, 104442750, 120292434, 120292508, 120292515, 120292516.
trans,trans-Farnesyl diphosphate <=> S-Farnesyl protein. trans,trans-Farnesyl diphosphate + Protein-cysteine <=> S-Farnesyl protein + Diphosphate (R09844, EC 2.5.1.58). Catalysed by protein farnesyltransferase subunit beta: 104419274; protein farnesyltransferase/geranylgeranyltransferase type-1 subunit alpha: 104430492, 104433178.
S-Farnesyl protein <=> Protein C-terminal S-farnesyl-L-cysteine. S-Farnesyl protein + H2O <=> Protein C-terminal S-farnesyl-L-cysteine + Peptide (R09845, EC 3.4.24.84). Catalysed by STE24 endopeptidase: 104442128; intramembrane prenyl-peptidase: 104438127.
Protein C-terminal S-farnesyl-L-cysteine <=> Protein C-terminal S-farnesyl-L-cysteine methyl ester. S-Adenosyl-L-methionine + Protein C-terminal S-farnesyl-L-cysteine <=> S-Adenosyl-L-homocysteine + Protein C-terminal S-farnesyl-L-cysteine methyl ester (R04496, EC 2.1.1.100). Catalysed by protein-S-isoprenylcysteine O-methyltransferase: 104454027, 104454077.
Farnesylcysteine <=> 2-trans,6-trans-Farnesal. Farnesylcysteine + Oxygen + H2O <=> 2-trans,6-trans-Farnesal + L-Cysteine + Hydrogen peroxide (R09562, EC 1.8.3.5, 1.8.3.6). Catalysed by prenylcysteine oxidase / farnesylcysteine lyase: 104418080, 104418081.
Protein C-terminal S-farnesyl-L-cysteine <=> Protein C-terminal S-farnesyl-L-cysteine methyl ester. Protein C-terminal S-farnesyl-L-cysteine + Methanol <=> Protein C-terminal S-farnesyl-L-cysteine methyl ester + H2O (R09846, EC 3.1.1.-). Catalysed by prenylcysteine alpha-carboxyl methylesterase: 104422076, 104433319.
Lanosterol <=> 4,4-Dimethyl-5alpha-cholesta-8,14,24-trien-3beta-ol. Lanosterol + 6 Reduced ferredoxin + 6 H+ + 3 Oxygen <=> 4,4-Dimethyl-5alpha-cholesta-8,14,24-trien-3beta-ol + Formate + 6 Oxidized ferredoxin + 4 H2O (R12323, EC 1.14.15.36). Catalysed by sterol 14alpha-demethylase: 104433736.
Zymosterol <=> 5alpha-Cholest-8-en-3beta-ol. Zymosterol + NADPH + H+ <=> 5alpha-Cholest-8-en-3beta-ol + NADP+ (R07498, EC 1.3.1.72). Catalysed by Delta24-sterol reductase: 104421584.
Acyl-carrier protein + Malonyl-CoA <=> Malonyl-[acyl-carrier protein]. Malonyl-CoA + Acyl-carrier protein <=> CoA + Malonyl-[acyl-carrier protein] (R01626, EC 2.3.1.39). Catalysed by [acyl-carrier-protein] S-malonyltransferase: 104422349.
Acetyl-CoA + Oxaloacetate <=> Citrate. ATP + Citrate + CoA <=> ADP + Orthophosphate + Acetyl-CoA + Oxaloacetate (R00352, EC 2.3.3.8). Catalysed by ATP citrate (pro-S)-lyase: 104415234, 104418021, 104433522, 104453608.
Acetyl-CoA <=> Malonyl-CoA. ATP + Acetyl-CoA + HCO3- <=> ADP + Orthophosphate + Malonyl-CoA (R00742, EC 6.4.1.2). Catalysed by acetyl-CoA carboxylase, biotin carboxylase subunit: 104437302; acetyl-CoA carboxylase carboxyl transferase subunit alpha: 104433112, 104433113, 104442083; acetyl-CoA carboxylase biotin carboxyl carrier protein: 104420382, 104422016, 104426877; acetyl-CoA carboxylase / biotin carboxylase 1: 104448070.
Acetaldehyde <=> Acetate. Acetaldehyde + NAD+ + H2O <=> Acetate + NADH + H+ (R00710, EC 1.2.1.3). Catalysed by aldehyde dehydrogenase (NAD+): 104415232, 104415976, 104418507, 104419280, 104419281, 104419683, 104421521, 104423292, 104426277, 104433549, 104433835, 104433837, 104433839, 104450515, 120290781; aldehyde dehydrogenase family 7 member A1: 104450978.
Acetate <=> Acetyl-CoA. ATP + Acetate + CoA <=> AMP + Diphosphate + Acetyl-CoA (R00235, EC 6.2.1.1). Catalysed by acetyl-CoA synthetase: 104453510; acetate/butyrate---CoA ligase: 104440961, 104441592, 104441673.
Propanoyl-CoA + Acetyl-CoA <=> 2-Methylacetoacetyl-CoA. Propanoyl-CoA + Acetyl-CoA <=> CoA + 2-Methylacetoacetyl-CoA (R00927, EC 2.3.1.16). Catalysed by acetyl-CoA acyltransferase 1: 104426874, 104456056.
cis-beta-D-Glucosyl-2-hydroxycinnamate <=> cis-2-Hydroxycinnamate. cis-beta-D-Glucosyl-2-hydroxycinnamate + H2O <=> cis-2-Hydroxycinnamate + D-Glucose (R04998, EC 3.2.1.21). Catalysed by beta-glucosidase: 104421431, 104421567, 104426757, 104427078, 104433813, 104433814, 104450188, 104453907, 108956559; beta-glucosidase: 104421386, 104421387, 104423455, 104423456, 104432666, 104432675, 104443077, 104454066; beta-glucosidase: 104414380, 104414381, 104422088, 104422095, 104423698, 104445734, 104456038.
trans-Cinnamate <=> Cinnamoyl-CoA. ATP + trans-Cinnamate + CoA <=> AMP + Diphosphate + Cinnamoyl-CoA (R02255, EC 6.2.1.12). Catalysed by 4-coumarate--CoA ligase: 104417080, 104424278, 104426337, 104426338, 104431583, 104433684, 104434065, 104437368, 104442380, 120292166.
Cinnamoyl-CoA <=> p-Coumaroyl-CoA. Cinnamoyl-CoA + [Reduced NADPH---hemoprotein reductase] + Oxygen <=> p-Coumaroyl-CoA + [Oxidized NADPH---hemoprotein reductase] + H2O (R08815, EC 1.14.14.91). Catalysed by trans-cinnamate 4-monooxygenase: 104422338, 104435887.
p-Coumaroyl-CoA <=> p-Coumaroyl quinic acid. p-Coumaroyl-CoA + Quinate <=> CoA + p-Coumaroyl quinic acid (R07432, EC 2.3.1.133). Catalysed by shikimate O-hydroxycinnamoyltransferase: 104423238, 104424200, 104426975, 104430095, 104431840, 104431976, 104433451, 104433455, 104434025, 104435605, 104439594, 104439596, 104440492, 104450635, 104450636, 104450637, 104450643, 104452878, 104453243, 104455130, 104455132, 104455140, 104455389, 104455391, 104455394, 104455396, 104455397, 120291590, 120294767, 120295924, 120295943, 120296044, 120296045, 120296048, 120296049.
p-Coumaroyl quinic acid <=> Chlorogenate. p-Coumaroyl quinic acid + [Reduced NADPH---hemoprotein reductase] + Oxygen <=> Chlorogenate + [Oxidized NADPH---hemoprotein reductase] + H2O (R04342, EC 1.14.14.96). Catalysed by 5-O-(4-coumaroyl)-D-quinate 3'-monooxygenase: 104443712, 104443731, 104443755, 104454510.
Caffeoyl-CoA <=> Chlorogenate. Caffeoyl-CoA + Quinate <=> CoA + Chlorogenate (R01945, EC 2.3.1.133). Catalysed by shikimate O-hydroxycinnamoyltransferase: 104423238, 104424200, 104426975, 104430095, 104431840, 104431976, 104433451, 104433455, 104434025, 104435605, 104439594, 104439596, 104440492, 104450635, 104450636, 104450637, 104450643, 104452878, 104453243, 104455130, 104455132, 104455140, 104455389, 104455391, 104455394, 104455396, 104455397, 120291590, 120294767, 120295924, 120295943, 120296044, 120296045, 120296048, 120296049.
Caffeoyl-CoA <=> Eriodictyol chalcone. Caffeoyl-CoA + 3 Malonyl-CoA <=> Eriodictyol chalcone + 4 CoA + 3 CO2 (R07988, EC 2.3.1.74). Catalysed by chalcone synthase: 104414362, 104415137, 104419089, 104427578, 104430945, 104441583, 104441585, 104456052.
Very-long-chain acyl-CoA + Malonyl-CoA <=> Very-long-chain 3-oxoacyl-CoA. Very-long-chain acyl-CoA + Malonyl-CoA <=> Very-long-chain 3-oxoacyl-CoA + CO2 + CoA (R10825, EC 2.3.1.199). Catalysed by 3-ketoacyl-CoA synthase: 104414601, 104415625, 104416122, 104416123, 104417518, 104418843, 104421845, 104422531, 104427359, 104432778, 104437072, 104437944, 104438492, 104440637, 104440638, 104442398, 104451958, 104453799, 104454464, 104456147, 104456148, 104456149, 104456150, 120296163.
Malonyl-CoA <=> Dodecanoyl-[acyl-carrier protein]. Malonyl-CoA + Acetyl-CoA <=> Dodecanoyl-[acyl-carrier protein] (R11671). Catalysed by 3-oxoacyl-[acyl-carrier protein] reductase: 104415707, 104425252, 104425253, 104425255, 104425256, 104425260, 104433644, 104442820; enoyl-[acyl-carrier protein] reductase I: 104432956, 104445826; [acyl-carrier-protein] S-malonyltransferase: 104422349.
4-Hydroxybenzoate + all-trans-Nonaprenyl diphosphate <=> 3-Nonaprenyl-4-hydroxybenzoate. all-trans-Nonaprenyl diphosphate + 4-Hydroxybenzoate <=> Diphosphate + 3-Nonaprenyl-4-hydroxybenzoate (R07273, EC 2.5.1.39). Catalysed by 4-hydroxybenzoate polyprenyltransferase: 104453150.
(9Z,12Z,15Z)-Octadecatrienoic acid <=> 9(S)-HPOT. (9Z,12Z,15Z)-Octadecatrienoic acid + Oxygen <=> 9(S)-HPOT (R07864, EC 1.13.11.12). Catalysed by lipoxygenase: 104415702, 104421559, 104421561, 104421562, 104421563, 104422979, 104423496, 104423499, 104430084, 104456477.
9(S)-HPOT <=> 9,10-EOT. 9(S)-HPOT <=> 9,10-EOT + H2O (R07865, EC 4.2.1.92). Catalysed by hydroperoxide dehydratase: 104448700, 104452664, 104452665, 104452666, 104452667, 104453246, 104454959, 104454962, 104455403, 108960799.
9(S)-HPOT <=> 3,6-Nonadienal + 9-Oxononanoic acid. 9(S)-HPOT <=> 9-Oxononanoic acid + 3,6-Nonadienal (R07868). Catalysed by hydroperoxide lyase: 104424742.
(9Z,12Z,15Z)-Octadecatrienoic acid <=> 2(R)-HPOT. (9Z,12Z,15Z)-Octadecatrienoic acid + Oxygen <=> 2(R)-HPOT (R12775, EC 1.13.11.92). Catalysed by fatty acid alpha-dioxygenase: 104425827.
13(S)-HPOT <=> 3-Hexenal + 12-Oxo-9(Z)-dodecenoic acid. 13(S)-HPOT <=> 12-Oxo-9(Z)-dodecenoic acid + 3-Hexenal (R07870). Catalysed by hydroperoxide lyase: 104424742.
3-Hexenal <=> 3-Hexenol. 3-Hexenal + NADH + H+ <=> 3-Hexenol + NAD+ (R10783, EC 1.1.1.1). Catalysed by alcohol dehydrogenase class-P: 104425885, 104425887, 104444115, 104444116, 104415880, 104415881, 104415882, 104418138, 104426870, 104449633, 108955342, 120286863.
Mandelonitrile <=> Hydrogen cyanide. Mandelonitrile <=> Hydrogen cyanide + Benzaldehyde (R01767, EC 4.1.2.10). Catalysed by (R)-mandelonitrile lyase: 104423258.
L-Cysteine + Hydrogen cyanide <=> 3-Cyano-L-alanine. L-Cysteine + Hydrogen cyanide <=> Hydrogen sulfide + 3-Cyano-L-alanine (R03524, EC 4.4.1.9). Catalysed by L-3-cyanoalanine synthase/ cysteine synthase: 104443429.
3-Cyano-L-alanine <=> L-Aspartate. 3-Cyano-L-alanine + 2 H2O <=> L-Aspartate + Ammonia (R00486, EC 3.5.5.4). Catalysed by beta-cyano-L-alanine hydratase/nitrilase: 104421327, 104421328.
L-Aspartate <=> Oxaloacetate. L-Aspartate + 2-Oxoglutarate <=> Oxaloacetate + L-Glutamate (R00355, EC 2.6.1.1). Catalysed by aspartate aminotransferase, chloroplastic: 104437629; aspartate aminotransferase, cytoplasmic: 104436947, 104436950, 104437758; aspartate aminotransferase, mitochondrial: 104425098, 104441383.
Oxaloacetate <=> Phosphoenolpyruvate. ATP + Oxaloacetate <=> ADP + Phosphoenolpyruvate + CO2 (R00341, EC 4.1.1.49). Catalysed by phosphoenolpyruvate carboxykinase (ATP): 104418395.
Pyruvate <=> Phosphoenolpyruvate. ATP + Pyruvate <=> ADP + Phosphoenolpyruvate (R00200, EC 2.7.1.40). Catalysed by pyruvate kinase: 104419799, 104421186, 104422268, 104425368, 104425669, 104441998, 104447905, 104454120, 104456339.
